Lactobacillus plantarum strain 43-3 (Tjmoutinho/Lactobacillus): D-Glutamine and D-glutamate metabolism
Organism: Lactiplantibacillus plantarum
3 reactions and 3 genes.
The model file names no subsystems; reactions are grouped by the subsystem or pathway that their identifiers have in BiGG, VMH, KEGG or MetaCyc, so a group may be only a fragment of its pathway.

1. glutamate racemase (rxn00193_c), EC 5.1.1.3
   L-Glutamate <-> D-Glutamate  (cytosol)
   Genes: 1590_._191_._peg_._3196 or 1590_._191_._peg_._1881

2. UDP-N-acetylmuramoyl-L-alanine:D-glutamate ligase(ADP-forming) (rxn02008_c), EC 6.3.2.9
   ATP + D-Glutamate + UDP-N-acetylmuramoyl-L-alanine -> ADP + Phosphate + H+ + UDP-N-acetylmuramoyl-L-alanyl-D-glutamate  (cytosol)
   Genes: 1590_._191_._peg_._1897

3. UDP-N-acetylmuramate:L-alanine ligase (ADP-forming) (rxn02286_c), EC 6.3.2.8
   ATP + L-Alanine + UDP-MurNAc -> ADP + Phosphate + H+ + UDP-N-acetylmuramoyl-L-alanine  (cytosol)